One subsystem of 1203465.3 (emmamglass/ProbioticsAndWomensHealth), a genome-scale metabolic model of Bacteroides timonensis AP1: 21 reactions and 10 genes.
The model file names no subsystems; reactions are grouped by the subsystem or pathway that their identifiers have in BiGG, VMH, KEGG or MetaCyc, so a group may be only a fragment of its pathway.
Identifiers like mrm:A7982_02346 are KEGG genes, often of other species, which seem to stand in for this genome's matching genes.

reaction | equation | compartment | EC | gene rule | PMID
glutathione-S-transferase | GSH + 2,3-Epoxyaflatoxin B1 ⇌ Aflatoxin B1exo-8,9-epoxide-GSH | cytosol | 2.5.1.18 | mrm:A7982_02346 or abs:AZOBR_p1130155 | -
1,1-Dichloroethylene-Epoxide:Glutathione S-(Chloroepoxyethyl)Transferase [2-(S-Glutathionyl)Acetyl-Chloride-Forming] | 2,2-Dichlorooxirane + GSH ⇌ 2-(S-Glutathionyl)acetyl chloride + Cl- + H+ | cytosol | 2.5.1.18 | mrm:A7982_02346 or abs:AZOBR_p1130155 | -
Trichloroethene:Glutathione S-(1,2-Dichlorovinyl)Transferase | TCE + GSH ⇌ DCVG + H+ + Cl- | cytosol | 2.5.1.18 | mrm:A7982_02346 or abs:AZOBR_p1130155 | -
2-(S-Glutathionyl)Acetyl-Chloride:Glutathione 2-(S-Glutathionyl)Acetyltransferase | GSH + 2-(S-Glutathionyl)acetyl chloride ⇌ 2-(S-Glutathionyl)acetyl glutathione + H+ + Cl- | cytosol | 2.5.1.18 | mrm:A7982_02346 or abs:AZOBR_p1130155 | -
Chloroacetyl-Chloride:Glutathione S-Chloroacetyltransferase | Chloroacetyl chloride + GSH ⇌ S-(2-Chloroacetyl)glutathione + H+ + Cl- | cytosol | 2.5.1.18 | mrm:A7982_02346 or abs:AZOBR_p1130155 | -
1-Nitro-5-Hydroxy-6-Glutathionyl-5,6-Dihydronaphthalene Glutathione-Lyase (Epoxide-Forming) | 1-Nitronaphthalene-5,6-oxide + GSH ⇌ 1-Nitro-5-hydroxy-6-glutathionyl-5,6-dihydronaphthalene | cytosol | 2.5.1.18 | mrm:A7982_02346 or abs:AZOBR_p1130155 | -
1-Nitro-7-Hydroxy-8-Glutathionyl-7,8-Dihydronaphthalene Glutathione-Lyase (Epoxide-Forming) | 1-Nitronaphthalene-7,8-oxide + GSH ⇌ 1-Nitro-7-hydroxy-8-glutathionyl-7,8-dihydronaphthalene | cytosol | 2.5.1.18 | mrm:A7982_02346 or abs:AZOBR_p1130155 | -
2,3-Dihydro-2-S-Glutathionyl-3-Hydroxy Bromobenzene Glutathione-Lyase (Epoxide-Forming) | Bromobenzene-2,3-oxide + GSH ⇌ 2,3-Dihydro-2-S-glutathionyl-3-hydroxy bromobenzene | cytosol | 2.5.1.18 | mrm:A7982_02346 or abs:AZOBR_p1130155 | -
7,8-dihydro-7-hydroxy-8-S-glutathionyl-benzo[a]pyrene hydrolase | Benzo[a]pyrene-cis-7,8-dihydrodiol + GSH ⇌ 7,8-Dihydro-7-hydroxy-8-S-glutathionyl-benzo[a]pyrene + H2O | cytosol | 2.5.1.18 | mrm:A7982_02346 or abs:AZOBR_p1130155 | -
(1S)-Hydroxy-(2S)-Glutathionyl-1,2-Dihydronaphthalene Glutathione-Lyase (Epoxide-Forming) | (1S,2R)-Naphthalene epoxide + GSH ⇌ (1S)-Hydroxy-(2S)-glutathionyl-1,2-dihydronaphthalene | cytosol | 2.5.1.18 | mrm:A7982_02346 or abs:AZOBR_p1130155 | -
S-(2,2-Dichloro-1-Hydroxy)Ethyl-Glutathione 2,2-Dichloroacetaldehyde-Lyase (Glutathione-Forming) | 2,2-Dichloroacetaldehyde + GSH ⇌ S-(2,2-Dichloro-1-hydroxy)ethyl glutathione | cytosol | 2.5.1.18 | mrm:A7982_02346 or abs:AZOBR_p1130155 | -
4,5-Dihydro-4-Hydroxy-5-S-Glutathionyl-Benzo[A]Pyrene Glutathione-Lyase (Epoxide-Forming) | Benzo[a]pyrene-4,5-oxide + GSH ⇌ 4,5-Dihydro-4-hydroxy-5-S-glutathionyl-benzo[a]pyrene | cytosol | 2.5.1.18 | mrm:A7982_02346 or abs:AZOBR_p1130155 | -
2-Bromoacetaldehyde:Glutathione S-(Formylmethyl)Transferase | 2-Bromoacetaldehyde + GSH ⇌ HBr + S-(Formylmethyl)glutathione + H+ | cytosol | 2.5.1.18 | mrm:A7982_02346 or abs:AZOBR_p1130155 | -
1,2-Dibromoethane:Glutathione Ethylenetransferase | 1,2-Dibromoethane + GSH ⇌ Glutathione episulfonium ion + H+ + 2 HBr | cytosol | 2.5.1.18 | mrm:A7982_02346 or abs:AZOBR_p1130155 | -
(1R)-Glutathionyl-(2R)-Hydroxy-1,2-Dihydronaphthalene Glutathione-Lyase (Epoxide-Forming) | GSH + (1S,2R)-Naphthalene epoxide ⇌ (1R)-Glutathionyl-(2R)-hydroxy-1,2-dihydronaphthalene | cytosol | 2.5.1.18 | mrm:A7982_02346 or abs:AZOBR_p1130155 | -
3,4-Dihydro-3-Hydroxy-4-S-Glutathionyl Bromobenzene Glutathione-Lyase (Epoxide-Forming) | Bromobenzene-3,4-oxide + GSH ⇌ 3,4-Dihydro-3-hydroxy-4-S-glutathionyl bromobenzene | cytosol | 2.5.1.18 | mrm:A7982_02346 or abs:AZOBR_p1130155 | -
1-Nitro-5-Glutathionyl-6-Hydroxy-5,6-Dihydronaphthalene Glutathione-Lyase (Epoxide-Forming) | GSH + 1-Nitronaphthalene-5,6-oxide ⇌ 1-Nitro-5-glutathionyl-6-hydroxy-5,6-dihydronaphthalene | cytosol | 2.5.1.18 | mrm:A7982_02346 or abs:AZOBR_p1130155 | -
(1R)-Hydroxy-(2R)-Glutathionyl-1,2-Dihydronaphthalene Glutathione-Lyase (Epoxide-Forming) | (1R,2S)-Naphthalene epoxide + GSH ⇌ (1R)-Hydroxy-(2R)-glutathionyl-1,2-dihydronaphthalene | cytosol | 2.5.1.18 | mrm:A7982_02346 or abs:AZOBR_p1130155 | -
1-Nitro-7-Glutathionyl-8-Hydroxy-7,8-Dihydronaphthalene Glutathione-Lyase (Epoxide-Forming) | GSH + 1-Nitronaphthalene-7,8-oxide ⇌ 1-Nitro-7-glutathionyl-8-hydroxy-7,8-dihydronaphthalene | cytosol | 2.5.1.18 | mrm:A7982_02346 or abs:AZOBR_p1130155 | -
Trichloroethanol:NAD+ oxidoreductase | Chloral hydrate + NADH + H+ ⇌ Trichloroethanol + H2O + NAD | cytosol | 1.1.1.1 | apak:AP3564_02700 or dho:Dia5BBH33_05480 or ttm:Tthe_0864 or bfr:BF1290 or bsm:BSM4216_0410 or mwa:E4K62_17995 or dho:Dia5BBH33_05430 | -
1,2-Dihydronaphthalene-1,2-diol dehydrogenase | 1,2-Dihydronaphthalene-1,2-diol + NADP → 1,2-Naphthalenediol + NADPH + H+ | cytosol | 1.3.1.20 | ppeo:ABE82_04575 | -

Subsystem: Metabolism of xenobiotics by cytochrome P450